IMP synthesis in Arabidopsis thaliana
Subsystem of Model Exported from COBRA Toolbox (emilpaulitz/PCM), a genome-scale metabolic model of Arabidopsis thaliana. It holds 6 reactions and 6 genes.

1. AICAR transformylase, EC 2.1.2.3
   10-Formyltetrahydrofolate + 5-amino-1-(5-phospho-D-ribosyl)imidazole-4-carboxamide => 5,6,7,8-Tetrahydrofolate + 5-Formamidoimidazole-4-carboxamide ribotide  (chloroplast)
   Genes: Lj0g3v0249449.1 or Lj0g3v0249449.2

2. FGAM_L-glutamate amido-ligase, EC 6.3.5.3
   H2O, water + Adenosine 5-triphosphate + Glutamine + 5-phosphoribosyl-formylglycinamide => Adenosine 5-diphosphate + Orthophosphate + Glutamate + H+, proton + 5-phosphoribosyl-N-formyl glycineamidine  (chloroplast)

3. 2-Formamido-5-phospo-ribosyl acetamide cyclo-ligase, EC 6.3.3.1
   Adenosine 5-triphosphate + 5-phosphoribosyl-N-formyl glycineamidine => Adenosine 5-diphosphate + Orthophosphate + H+, proton + 5-Aminoimidazole ribonucleotide  (chloroplast)
   Genes: Lj0g3v0241679.2 or Lj4g3v2742680.2

4. PIMCAR carboxy-lyase, EC 4.1.1.21
   CO2, carbon dioxide + 5-Aminoimidazole ribonucleotide => H+, proton + 5-amino-1-(5-phosphonato-D-ribosyl)imidazolium-4-carboxylate  (chloroplast)
   Genes: Lj0g3v0078859.2

5. SAICAR synthetase, EC 6.3.2.6
   Adenosine 5-triphosphate + Aspartate + 5-amino-1-(5-phosphonato-D-ribosyl)imidazolium-4-carboxylate => Adenosine 5-diphosphate + Orthophosphate + 2 H+, proton + (2S)-2-[5-amino-1-(5-O-phosphonato-beta-D-ribosyl)imidazole-4-carboxamido]succinate  (chloroplast)

6. PRAM_GAR lygase, EC 6.3.4.13
   Adenosine 5-triphosphate + Glycine + 5-phospho-beta-D-ribosylaminium => Adenosine 5-diphosphate + Orthophosphate + H+, proton + 5-phosphoribosylglycineamide  (chloroplast)
   Genes: Lj5g3v2263910.1

Genes: Lj0g3v0249449.1, Lj0g3v0249449.2, Lj0g3v0241679.2, Lj4g3v2742680.2, Lj0g3v0078859.2, Lj5g3v2263910.1